249188.3 (emmamglass/ProbioticsAndWomensHealth): genome-scale metabolic model of Parahaemophilus pittmaniae
File 249188.3.sbml in the GitHub repository emmamglass/ProbioticsAndWomensHealth.

The model has 1014 reactions, 1060 metabolites and 693 genes. Metabolites by compartment: cytosol 1010, extracellular 50.
The model file names no subsystems; reactions are grouped by the subsystem or pathway that their identifiers have in BiGG, VMH, KEGG or MetaCyc, so a group may be only a fragment of its pathway.

Subsystems (reactions, genes):
- Reactions with no subsystem: 82, 79
- Purine metabolism: 76, 71
- Pyrimidine metabolism: 65, 40
- Exchange and demand reactions: 51, 0
- Transport: 44, 0
- Fatty acid biosynthesis: 41, 20
- Glycolysis / Gluconeogenesis: 27, 32
- Cysteine and methionine metabolism: 24, 23
- Glycine, serine and threonine metabolism: 22, 25
- Porphyrin and chlorophyll metabolism: 22, 24
- Lipopolysaccharide biosynthesis: 21, 25
- Ubiquinone and other terpenoid-quinone biosynthesis: 20, 24
- Arginine and proline metabolism: 19, 15
- Metabolism of xenobiotics by cytochrome P450: 19, 4
- Phenylalanine, tyrosine and tryptophan biosynthesis: 18, 23
- Folate biosynthesis: 17, 16
- Amino sugar and nucleotide sugar metabolism: 17, 16
- Valine, leucine and isoleucine biosynthesis: 17, 11
- One carbon pool by folate: 15, 12
- Pentose phosphate pathway: 15, 19
- Alanine, aspartate and glutamate metabolism: 15, 16
- Starch and sucrose metabolism: 13, 16
- Pantothenate and CoA biosynthesis: 13, 14
- Nicotinate and nicotinamide metabolism: 13, 13
- Galactose metabolism: 12, 7
- Citrate cycle (TCA cycle): 12, 18
- Vitamin B6 metabolism: 12, 8
- Fructose and mannose metabolism: 11, 16
- Riboflavin metabolism: 10, 12
- Histidine metabolism: 10, 11
- Glycerophospholipid metabolism: 10, 16
- Terpenoid backbone biosynthesis: 10, 9
- Valine, leucine and isoleucine degradation: 10, 3
- Methane metabolism: 9, 12
- Lysine biosynthesis: 9, 12
- Glutathione metabolism: 9, 10
- Drug metabolism - other enzymes: 9, 11
- Pyruvate metabolism: 8, 13
- Phenylalanine metabolism: 8, 11
- Selenocompound metabolism: 8, 22
- Sulfur metabolism: 7, 10
- Benzoate degradation: 7, 5
- Fatty acid elongation: 7, 1
- Glyoxylate and dicarboxylate metabolism: 6, 14
- Propanoate metabolism: 6, 8
- Nitrogen metabolism: 6, 14
- Glycerolipid metabolism: 6, 8
- Limonene and pinene degradation: 6, 3
- Glucosinolate biosynthesis: 6, 1
- Peptidoglycan biosynthesis: 5, 8
- Thiamine metabolism: 5, 6
- Streptomycin biosynthesis: 5, 6
- Chlorocyclohexane and chlorobenzene degradation: 5, 2
- Biotin metabolism: 4, 8
- Tryptophan metabolism: 4, 5
- Chloroalkane and chloroalkene degradation: 4, 2
- Sphingolipid metabolism: 3, 4
- D-Glutamine and D-glutamate metabolism: 3, 4
- Pentose and glucuronate interconversions: 3, 3
- Cyanoamino acid metabolism: 3, 2
- Aminobenzoate degradation: 3, 5
- Monoterpenoid biosynthesis: 3, 1
- Taurine and hypotaurine metabolism: 3, 3
- Inositol phosphate metabolism: 3, 3
- Xylene degradation: 3, 2
- Lipoic acid metabolism: 3, 2
- Nitrotoluene degradation: 3, 1
- molybdenum cofactor biosynthesis: 2, 7
- Carbon fixation in photosynthetic organisms: 2, 3
- Styrene degradation: 2, 2
- Caprolactam degradation: 2, 2
- Tyrosine metabolism: 2, 2
- beta-Alanine metabolism: 2, 2
- D-Alanine metabolism: 2, 3
- Naphthalene degradation: 2, 1
- Fatty Acid Degradation: 2, 2
- Toluene degradation: 2, 1
- pyoverdine I biosynthesis: 2, 0
- Steroid hormone biosynthesis: 1, 1
- pyruvate fermentation to acetate and lactate I: 1, 4
- Phenylpropanoid biosynthesis: 1, 1
- superpathway of cytosolic glycolysis (plants), pyruvate dehydrogenase and TCA cycle: 1, 3
- C5-Branched dibasic acid metabolism: 1, 2
- Lysine degradation: 1, 1
- L-idonate degradation: 1, 1
- Drug metabolism - cytochrome P450: 1, 4
- superpathway of seleno-compound metabolism: 1, 3
- Glycosphingolipid biosynthesis - ganglio series: 1, 1
- Kdo transfer to lipid IVA III (Chlamydia): 1, 3
- Biosynthesis of unsaturated fatty acids: 1, 2
- Biosynthesis of ansamycins: 1, 2
- cyanate degradation: 1, 3
- enterobacterial common antigen biosynthesis: 1, 2
- superpathway of (Kdo)2-lipid A biosynthesis: 1, 1
- Butanoate metabolism: 1, 1
- unsaturated, even numbered fatty acid beta-oxidation: 1, 1
- N-Glycan biosynthesis: 1, 2
- glycerol degradation V: 1, 1
- lactose degradation II: 1, 1
- assimilatory sulfate reduction II: 1, 0
- L-proline biosynthesis II (from arginine): 1, 0
- L-methionine biosynthesis IV (archaea): 1, 0
- L-lysine biosynthesis I: 1, 0
- iron reduction and absorption: 1, 0
- nitrite-dependent anaerobic methane oxidation: 1, 0

Biomass reaction Biomass Reaction: 0.4 Protein biosynthesis + 0.15 RNA transcription + 0.05 DNA replication + 0.05 Lipid + 0.2 Cofactor Pool + 20 H2O + 20 ATP => Biomass + 20 ADP + 20 Phosphate